blankName (saracardoso/Metabolic_Models): Glycosphingolipid biosynthesis-globo series
Organism: Homo sapiens
10 reactions and 13 genes.

1. MAR00806, EC 2.4.1.79
   globotriaosylceramide + UDP-N-acetyl-D-galactosamine -> globoside + H+ + UDP  (lysosome)
   Genes: B3GALNT1 Closed in the default model.

2. MAR00801, EC 2.4.1.228
   LacCer pool + UDP-galactose -> globotriaosylceramide + H+ + UDP  (cytosol)
   Genes: A4GALT Closed in the default model.

3. MAR00803, EC 3.2.1.22
   globotriaosylceramide + H2O -> galactose + LacCer pool  (cytosol)
   Genes: GLA Closed in the default model.

4. MAR00805, EC 2.4.1.79
   globotriaosylceramide + UDP-N-acetyl-D-galactosamine -> globoside + H+ + UDP  (cytosol)
   Genes: B3GALNT1 Closed in the default model.

5. MAR00807, EC 3.2.1.52
   globoside + H2O -> globotriaosylceramide + N-acetylgalactosamine  (cytosol)
   Genes: HEXB or HEXD or HEXA

6. MAR00809, EC 2.4.1.-
   globoside + UDP-galactose -> galactosylgloboside + H+ + UDP  (cytosol)
   Genes: B3GALT5 Closed in the default model.

7. MAR00812, EC 2.4.99.4
   CMP-N-acetylneuraminate + galactosylgloboside -> CMP + monosialylgalactosylgloboside  (cytosol)
   Genes: ST3GAL1 or ST3GAL4 or ST3GAL2 Closed in the default model.

8. MAR00814, EC 2.4.99.8
   monosialylgalactosylgloboside + UDP-N-acetyl-D-galactosamine -> H+ + UDP + V3(NeuAc)2-Gb5Cer  (cytosol)
   Genes: ST8SIA1 Closed in the default model.

9. MAR00810, EC 2.4.1.88
   globoside + UDP-N-acetyl-D-galactosamine -> H+ + IV3GalNAca-Gb4Cer + UDP  (cytosol)
   Genes: GBGT1

10. MAR00811, EC 3.2.1.49
   H2O + IV3GalNAca-Gb4Cer -> globoside + N-acetylgalactosamine  (cytosol)
   Genes: NAGA